Cardiolipin Biosynthesis CL(i-12:0/i-12:0/16:0/i-18:0) (SMP0431054)

Organism: Mus musculus
Category: Metabolite Pathway / Metabolic

Reactions among these elements:
1. Dihydroxyacetone phosphate + NADH => Glycerol 3-phosphate + NAD; enzyme: Glycerol-3-phosphate dehydrogenase [NAD(+)], cytoplasmic (Gpd1)
2. Isododecanoyl-CoA + Glycerol 3-phosphate => Coenzyme A + LysoPA(i-12:0/0:0); enzyme: Glycerol-3-phosphate acyltransferase
3. LysoPA(i-12:0/0:0) + Isododecanoyl-CoA => PA(i-12:0/i-12:0) + Coenzyme A; enzyme: 1-Acyl-sn-glycerol-3-phosphate acyltransferase epsilon
4. Cytidine triphosphate + PA(i-12:0/i-12:0) => Pyrophosphate + CDP-DG(i-12:0/i-12:0); enzyme: Phosphatidate cytidylyltransferase 2
5. CDP-DG(i-12:0/i-12:0) + Glycerol 3-phosphate => PGP(i-12:0/i-12:0) + Cytidine monophosphate; enzyme: CDP-diacylglycerol--glycerol-3-phosphate 3-phosphatidyltransferase, mitochondrial

Proteins:
Glycerol-3-phosphate dehydrogenase [NAD(+)], cytoplasmic (Gpd1, P13707); Glycerol-3-phosphate dehydrogenase [NAD(+)], cytoplasmic (Gpd1, Q5DTS5); 1-Acyl-sn-glycerol-3-phosphate acyltransferase epsilon (Agpat5, Q9D1E8); 1-acyl-sn-glycerol-3-phosphate acyltransferase epsilon (Agpat5, Q8CGN6); Phosphatidate cytidylyltransferase 2 (Cds2, Q99L43); Phosphatidate cytidylyltransferase 2 (Cds2, Q6NSU1); CDP-diacylglycerol--glycerol-3-phosphate 3-phosphatidyltransferase, mitochondrial (Pgs1, Q8BHF7); CDP-diacylglycerol--glycerol-3-phosphate 3-phosphatidyltransferase, mitochondrial (Pgs1, Q8R4R7); Phosphatidylglycerophosphatase and protein-tyrosine phosphatase 1 (Ptpmt1, Q66GT5); Phosphatidylglycerophosphatase and protein-tyrosine phosphatase 1 (Ptpmt1, Q9D622); Glycerol-3-phosphate acyltransferase; Cardiolipin synthase

Genes in the diagram:
Gpam, Crls1

Metabolites:
CDP-DG(i-12:0/i-12:0); Coenzyme A; Cytidine monophosphate; Cytidine triphosphate; Dihydroxyacetone phosphate; Glycerol 3-phosphate; Hydrogen Ion; Isododecanoyl-CoA; LysoPA(i-12:0/0:0); NAD; NADH; PA(i-12:0/i-12:0); PG(16:0/16:0); PGP(i-12:0/i-12:0); Phosphate; Pyrophosphate; Water

Description:
Cardiolipin (CL) is an important component of the inner mitochondrial membrane where it constitutes about 20% of the total lipid composition. It is essential for the optimal function of numerous enzymes that are involved in mitochondrial energy metabolism (Wikipedia). Cardiolipin biosynthesis occurs mainly in the mitochondria, but there also exists an alternative synthesis route for CDP-diacylglycerol that takes place in the endoplasmic reticulum. This second route may supplement this pathway. All membrane-localized enzymes are coloured dark green in the image. First, dihydroxyacetone phosphate (or glycerone phosphate) from glycolysis is used by the cytosolic enzyme glycerol-3-phosphate dehydrogenase [NAD(+)] to synthesize sn-glycerol 3-phosphate. Second, the mitochondrial outer membrane enzyme glycerol-3-phosphate acyltransferase esterifies an acyl-group to the sn-1 position of sn-glycerol 3-phosphate to form 1-acyl-sn-glycerol 3-phosphate (lysophosphatidic acid or LPA). Third, the enzyme 1-acyl-sn-glycerol-3-phosphate acyltransferase converts LPA into phosphatidic acid (PA or 1,2-diacyl-sn-glycerol 3-phosphate) by esterifying an acyl-group to the sn-2 position of the glycerol backbone. PA is then transferred to the inner mitochondrial membrane to continue cardiolipin synthesis. Fourth, magnesium-dependent phosphatidate cytidylyltransferase catalyzes the conversion of PA into CDP-diacylglycerol. Fifth, CDP-diacylglycerol--glycerol-3-phosphate 3-phosphatidyltransferase synthesizes phosphatidylglycerophosphate (PGP). Sixth, phosphatidylglycerophosphatase and protein-tyrosine phosphatase dephosphorylates PGP to form phosphatidylglycerol (PG). Last, cardiolipin synthase catalyzes the synthesis of cardiolipin by transferring a phosphatidyl group from a second CDP-diacylglycerol to PG. It requires a divalent metal cation cofactor.

References:
PMID 3027100, PMID 3755721, PMID 3015943, PMID 1721057, PMID 16682971, PMID 16141072